Histidine metabolism in Koribacter versatilis (strain Ellin345)
Subsystem of Path2Models BMID000000140739, a genome-scale metabolic model of Koribacter versatilis (strain Ellin345). It holds 19 reactions and 30 genes.
The model assigns no subsystems; reactions are grouped by the KEGG pathway of their KEGG reaction, so a group may be only a fragment of its pathway. Arrows are two-way because the pipeline did not curate directions.

reaction | equation | compartment | EC | gene rule | PMID
4-imidazolone-5-propanoate amidohydrolase | H(+) + H2O + 4-Imidazolone-5-propanoate <=> H(+) + N-formimidoyl-L-glutamate(1-) | intracellular | 3.5.2.7 | Acid345_1049 or MetaCyc_GHL8_1058_MONOMER | -
5-Formiminotetrahydrofolate:L-glutamate N-formiminotransferase | L-glutamate + 5-formimidoyltetrahydrofolate(2-) <=> N-formimidoyl-L-glutamate(1-) + (6S)-5,6,7,8-tetrahydrofolate | intracellular | 2.1.2.5, 4.3.1.4 | Acid345_2130 | -
N-Formimino-L-glutamate formiminohydrolase | H2O + N-formimidoyl-L-glutamate(1-) <=> formamide + L-glutamate | intracellular | 3.5.3.8 | Acid345_2130 or MetaCyc_GHL8_2138_MONOMER | -
5-Amino-2-oxopentanoate:2-oxoglutarate aminotransferase | 3-(imidazol-4-yl)-2-oxopropyl phosphate(2-) + L-glutamate <=> L-histidinol phosphate(1-) + 2-oxoglutarate | intracellular | 2.6.1.9 | Acid345_3031 or Acid345_3684 or Acid345_3864 or MetaCyc_GHL8_3055_MONOMER or MetaCyc_GHL8_3713_MONOMER | -
R00270 | H(+) + H2O + 4-oxoglutaramate <=> H(+) + NH4(+) + 2-oxoglutarate | intracellular | - | - | -
L-histidine ammonia-lyase (urocanate-forming) | NH4(+) + trans-urocanate <=> L-histidine zwitterion | intracellular | 4.3.1.3 | Acid345_1410 or MetaCyc_GHL8_1422_MONOMER | -
L-histidine carboxy-lyase (histamine-forming) | H(+) + L-histidine zwitterion <=> CO(2) + histaminium | intracellular | 4.1.1.22, 4.1.1.28 | Acid345_2160 | -
L-histidinal:NAD+ oxidoreductase | H2O + L-histidinal + NAD(+) <=> 2 H(+) + NADH(2-) + L-histidine zwitterion | intracellular | 1.1.1.23 | Acid345_3683 or MetaCyc_GHL8_3712_MONOMER | -
Imidazole acetaldehyde:NAD+ oxidoreductase | 2 H(+) + NADH(2-) + imidazole-4-acetate <=> imidazole-4-acetaldehyde + H2O + NAD(+) | intracellular | 1.2.1.3 | Acid345_1459 or MetaCyc_GHL8_1471_MONOMER | -
L-Histidinol:NAD+ oxidoreductase | H(+) + NADH(2-) + L-histidinal <=> L-histidinol(1+) + NAD(+) | intracellular | 1.1.1.23 | Acid345_3683 or MetaCyc_GHL8_3712_MONOMER | -
L-Histidinol-phosphate phosphohydrolase | L-histidinol(1+) + phosphate <=> L-histidinol phosphate(1-) + H2O | intracellular | 3.1.3.15 | MetaCyc_GHL8_3714_MONOMER | -
R04558 | H(+) + D-erythro-1-(imidazol-4-yl)glycerol 3-phosphate(2-) + 5-amino-1-(5-phospho-D-ribosyl)imidazole-4-carboxamide(2-) + L-glutamate <=> 5-[(5-phospho-1-deoxy-D-ribulos-1-ylimino)methylamino]-1-(5-phospho-D-ribosyl)imidazole-4-carboxamide + L-glutamine zwitterion | intracellular | 2.4.2.-, 4.1.3.- | Acid345_3687 or Acid345_3686 or MetaCyc_GHL8_3715_MONOMER or MetaCyc_GHL8_3716_MONOMER | -
N-(5'-Phospho-D-ribosylformimino)-5-amino-1- (5''-phospho-D-ribosyl)-4-imidazolecarboxamide ketol-isomerase | 1-(5-phospho-D-ribosyl)-5-[(5-phospho-D-ribosylamino)methylideneamino]imidazole-4-carboxamide(4-) <=> 5-[(5-phospho-1-deoxy-D-ribulos-1-ylimino)methylamino]-1-(5-phospho-D-ribosyl)imidazole-4-carboxamide | intracellular | 5.3.1.16 | Acid345_3688 or MetaCyc_GHL8_3717_MONOMER | -
4,5-Dihydro-4-oxo-5-imidazolepropanoate hydro-lyase | H(+) + 4-Imidazolone-5-propanoate <=> H(+) + H2O + trans-urocanate | intracellular | 4.2.1.49 | Acid345_1048 or MetaCyc_GHL8_1057_MONOMER | -
1-(5-phospho-D-ribosyl)-ATP:diphosphate phospho-alpha-D-ribosyl-transferase | ATP + 5-phosphoribosyl diphosphate <=> diphosphate(3-) + 1-(5-phospho-D-ribosyl)-ATP | intracellular | 2.4.2.17 | Acid345_3682 or MetaCyc_GHL8_3711_MONOMER | -
Phosphoribosyl-ATP pyrophosphohydrolase | H(+) + diphosphate(3-) + 1-(5-phosphoribosyl)-5'-AMP <=> 1-(5-phospho-D-ribosyl)-ATP + H2O | intracellular | 3.6.1.31 | Acid345_3681 or MetaCyc_GHL8_3712_MONOMER | -
D-erythro-1-(Imidazol-4-yl)glycerol 3-phosphate hydro-lyase | 3-(imidazol-4-yl)-2-oxopropyl phosphate(2-) + H2O <=> D-erythro-1-(imidazol-4-yl)glycerol 3-phosphate(2-) | intracellular | 4.2.1.19 | Acid345_3685 or MetaCyc_GHL8_3714_MONOMER | -
1-(5-phospho-D-ribosyl)-AMP 1,6-hydrolase | 1-(5-phospho-D-ribosyl)-5-[(5-phospho-D-ribosylamino)methylideneamino]imidazole-4-carboxamide(4-) <=> 1-(5-phosphoribosyl)-5'-AMP + H2O | intracellular | 3.5.4.19 | Acid345_3681 or MetaCyc_GHL8_3710_MONOMER | -
R04282 | H(+) + H2O + 4-Imidazolone-5-propanoate <=> H(+) + formyl-isoglutamine | intracellular | - | - | -